One subsystem of AGORA 1.03 Veillonella parvula Te3, DSM 2008, a genome-scale metabolic model of Veillonella parvula Te3, DSM 2008: 5 reactions and 3 genes.

reaction | equation | compartment | EC | gene rule | PMID
4-Hydroxy-L-threonine synthase | Water + O-Phospho-4-hydroxy-L-threonine -> 4-Hydroxy-L-threonine + hydrogenphosphate | cytosol | 4.2.3, 4.2.3.1 | 479436.15.peg.1274 | -
Erythrose 4-phosphate dehydrogenase | D-Erythrose 4-phosphate + Water + Nicotinamide adenine dinucleotide <-> 4-Phospho-D-erythronate + 2 proton + Nicotinamide adenine dinucleotide - reduced | cytosol | 1.2.1.72 | 479436.15.peg.1083 | -
Pyridoxamine Kinase | ATP + Pyridoxamine -> ADP + proton + Pyridoxamine 5-phosphate | cytosol | 2.7.1.35 | 479436.15.peg.480 | -
Pyridoxal Kinase | ATP + Pyridoxal -> ADP + proton + Pyridoxal 5-phosphate | cytosol | 2.7.1.35 | 479436.15.peg.480 | -
Pyridoxine Kinase | ATP + Pyridoxine -> ADP + proton + Pyridoxine 5-phosphate | cytosol | 2.7.1.35 | 479436.15.peg.480 | -

Genes: 479436.15.peg.1274, 479436.15.peg.1083, 479436.15.peg.480

Subsystem: Vitamin B6 metabolism